1-Acyl-sn-glycero-3-phosphoglycerol (N-C18:0) metabolism (SMP0697624)

Organism: Citrobacter amalonaticus Y19
Category: Metabolite Pathway / Metabolic
Propagated by homology from SMP0653507

Summary:
The metabolism of 1-Acyl-sn-glycero-3-phosphoethanolamine compounds represents a tightly coordinated sequence of biosynthetic and degradative processes that connect lipid metabolism with central carbon pathways such as glycolysis. The pathway typically begins with the formation of glycerol 3-phosphate, generated through the NADPH-dependent reduction of dihydroxyacetone phosphate (DHAP) by glycerol-3-phosphate dehydrogenase, linking the lipid pathway to glycolytic intermediates. This glycerol 3-phosphate then serves as a foundational scaffold for phospholipid biosynthesis. In the first acylation step, glycerol-3-phosphate acyltransferase transfers an acyl group from a corresponding acyl-CoA (such as lauroyl-, myristoyl-, or palmitoyl-CoA) to the sn-1 position, producing a lysophosphatidic acid (LysoPA) species. A second acyl chain, typically unsaturated, is added at the sn-2 position by 1-acylglycerol-3-phosphate O-acyltransferase, forming a fully acylated phosphatidic acid (PA). This PA is then activated by CDP-diglyceride synthetase using cytidine triphosphate (CTP) to yield CDP-diacylglycerol (CDP-DG), a key intermediate in the biosynthesis of phospholipids. Through the action of phosphatidylserine synthase, L-serine is incorporated to form phosphatidylserine (PS), which is subsequently decarboxylated by phosphatidylserine decarboxylase to produce phosphatidylethanolamine (PE). This PE can then undergo N-acylation of its ethanolamine headgroup, catalyzed by phospholipase A1, which transfers an additional acyl group (often saturated) from an acyl-CoA to form 1-Acyl-sn-glycero-3-phosphoethanolamine (N-acyl-PE). At this point, the N-acyl-PE molecule may function as a membrane-associated signaling or structural lipid. However, it can also be routed back into central metabolism. Glycerophosphoryl diester phosphodiesterase hydrolyzes the compound to yield 1-acyl-sn-glycerol 3-phosphate, ethanolamine, and a proton. The liberated ethanolamine is further catabolized by ethanolamine ammonia-lyase, which converts it into acetaldehyde and ammonia. Acetaldehyde is then oxidized by acetaldehyde dehydrogenase in the presence of NAD⁺ and Coenzyme A to form acetyl-CoA, a core metabolic intermediate that feeds directly into the TCA cycle or glycolysis via the acetyl-CoA.